One subsystem of 479117.4 (emmamglass/ProbioticsAndWomensHealth), a genome-scale metabolic model of Brevibacterium ravenspurgense: 69 reactions and 51 genes.
The model file names no subsystems; reactions are grouped by the subsystem or pathway that their identifiers have in BiGG, VMH, KEGG or MetaCyc, so a group may be only a fragment of its pathway.
Identifiers like tth:TT_C1859 are KEGG genes, often of other species, which seem to stand in for this genome's matching genes.

1. P1,P4-Bis(5'-Uridyl)-Tetraphosphate Uridylohydrolase, EC 3.6.1.17
   UppppU + H2O => UTP + UMP + H+  (cytosol)
   Genes: tth:TT_C1859 or capr:EQM14_14620 or tne:Tneu_1020

2. CTP aminohydrolase, EC 3.5.4.13
   H2O + CTP + H+ <=> NH3 + UTP  (cytosol)
   Genes: blut:EW640_09900

3. UTP:cytidine 5'-phosphotransferase, EC 2.7.1.48
   UTP + Cytidine <=> UDP + CMP + H+  (cytosol)
   Genes: dva:DAD186_15460 or blut:EW640_01235

4. UTP:uridine 5'-phosphotransferase, EC 2.7.1.48
   UTP + Uridine <=> UDP + H+ + UMP  (cytosol)
   Genes: dva:DAD186_15460 or blut:EW640_01235

5. Ump Kinase, EC 2.7.4.14, 2.7.4.22, 2.7.4.4
   ATP + H+ + UMP <=> ADP + UDP  (cytosol)
   Genes: bri:FDF13_12965 or blin:BLSMQ_2565

6. Rxnqt-4150, EC 3.1.3.5
   H2O + UMP => Uridine + Phosphate  (cytosol)
   Genes: bri:FDF13_07010 or blin:BLSMQ_0794 or bana:BARAN1_0251

7. ITP:uridine 5'-phosphotransferase, EC 2.7.1.48
   ITP + Uridine <=> H+ + IDP + UMP  (cytosol)
   Genes: dva:DAD186_15460 or blut:EW640_01235

8. ITP:cytidine 5'-phosphotransferase, EC 2.7.1.48
   ITP + Cytidine <=> CMP + H+ + IDP  (cytosol)
   Genes: dva:DAD186_15460 or blut:EW640_01235

9. dUTP:uridine 5'-phosphotransferase, EC 2.7.1.48
   Uridine + dUTP <=> H+ + UMP + dUDP  (cytosol)
   Genes: dva:DAD186_15460 or blut:EW640_01235

10. dGTP:uridine 5'-phosphotransferase, EC 2.7.1.48
   dGTP + Uridine <=> H+ + UMP + dGDP  (cytosol)
   Genes: dva:DAD186_15460 or blut:EW640_01235

11. GTP:uridine 5'-phosphotransferase, EC 2.7.1.48
   GTP + Uridine <=> GDP + H+ + UMP  (cytosol)
   Genes: dva:DAD186_15460 or blut:EW640_01235

12. dCTP:uridine 5'-phosphotransferase, EC 2.7.1.48
   Uridine + dCTP <=> H+ + UMP + dCDP  (cytosol)
   Genes: dva:DAD186_15460 or blut:EW640_01235

13. dTTP:uridine 5'-phosphotransferase, EC 2.7.1.48
   Uridine + TTP <=> H+ + UMP + dTDP  (cytosol)
   Genes: dva:DAD186_15460 or blut:EW640_01235

14. ATP:uridine 5'-phosphotransferase, EC 2.7.1.48
   ATP + Uridine <=> ADP + H+ + UMP  (cytosol)
   Genes: dva:DAD186_15460 or blut:EW640_01235

15. dATP:uridine 5'-phosphotransferase, EC 2.7.1.48
   dATP + Uridine <=> H+ + UMP + dADP  (cytosol)
   Genes: dva:DAD186_15460 or blut:EW640_01235

16. dATP:cytidine 5'-phosphotransferase, EC 2.7.1.48
   dATP + Cytidine <=> CMP + H+ + dADP  (cytosol)
   Genes: dva:DAD186_15460 or blut:EW640_01235

17. Thymidylate Kinase, EC 2.7.4.12, 2.7.4.13, 2.7.4.9
   dTMP + ATP + H+ <=> dTDP + ADP  (cytosol)
   Genes: bri:FDF13_01180

18. dTTP:cytidine 5'-phosphotransferase, EC 2.7.1.48
   TTP + Cytidine <=> CMP + H+ + dTDP  (cytosol)
   Genes: dva:DAD186_15460 or blut:EW640_01235

19. Dtdp Phosphotransferase, EC 2.7.4.6
   ATP + dTDP <=> ADP + TTP  (cytosol)
   Genes: leu:Leucomu_08090

20. 2'-Deoxycytidine diphosphate:oxidized-thioredoxin 2'-oxidoreductase, EC 1.17.4.1
   CDP + trdrd <=> dCDP + H2O + trdox  (cytosol)
   Genes: dva:DAD186_06330 or djj:COP05_07750 or jpo:G7058_09485 or cig:E7741_08420 or bri:FDF13_07435

21. Cytidylate Kinase, EC 2.7.4.14, 2.7.4.25
   dCMP + ATP + H+ <=> ADP + dCDP  (cytosol)
   Genes: bri:FDF13_12965

22. dCTP:cytidine 5'-phosphotransferase, EC 2.7.1.48
   dCTP + Cytidine <=> CMP + H+ + dCDP  (cytosol)
   Genes: dva:DAD186_15460 or blut:EW640_01235

23. Dcdp Phosphotransferase, EC 2.7.4.6
   ATP + dCDP <=> ADP + dCTP  (cytosol)
   Genes: leu:Leucomu_08090

24. Dctp Deaminase, EC 3.5.4.13
   dCTP + H2O + H+ <=> dUTP + NH3  (cytosol)
   Genes: blut:EW640_09900

25. Dutp Pyrophosphatase, EC 3.6.1.19, 3.6.1.23
   H2O + dUTP => PPi + 2 H+ + dUMP  (cytosol)
   Genes: cej:GC089_11850 or cst:CLOST_0588 or blut:EW640_02110

26. ATP:dUMP phosphotransferase, EC 2.7.4.4, 2.7.4.9
   dUMP + ATP + H+ <=> dUDP + ADP  (cytosol)
   Genes: bri:FDF13_01180

27. 2'-Deoxyuridine 5'-diphosphate:oxidized-thioredoxin, EC 1.17.4.1
   trdrd + UDP <=> trdox + H2O + dUDP  (cytosol)
   Genes: dva:DAD186_06330 or djj:COP05_07750 or jpo:G7058_09485 or cig:E7741_08420 or bri:FDF13_07435

28. dUTP:cytidine 5'-phosphotransferase, EC 2.7.1.48
   dUTP + Cytidine <=> CMP + H+ + dUDP  (cytosol)
   Genes: dva:DAD186_15460 or blut:EW640_01235

29. Dudp Phosphotransferase, EC 2.7.4.6
   ATP + dUDP <=> ADP + dUTP  (cytosol)
   Genes: leu:Leucomu_08090

30. Thioredoxin Reductase (Nadph), EC 1.6.4.5, 1.8.1.9
   NADPH + H+ + trdox <=> NADP + trdrd  (cytosol)
   Genes: git:C6V83_10585 or als:DJ013_09875 or blut:EW640_10370 or nad:NCTC11293_04798 or psim:KR76_26690

31. 5'-Nucleotidase (Dump), EC 3.1.3.5
   H2O + dUMP => Phosphate + Deoxyuridine  (cytosol)
   Genes: bri:FDF13_07010 or blin:BLSMQ_0794 or bana:BARAN1_0251

32. deoxyuridine:orthophosphate 2-deoxy-D-ribosyltransferase, EC 2.4.2.1, 2.4.2.23, 2.4.2.3
   Deoxyuridine + Phosphate <=> Uracil + deoxyribose-1-phosphate  (cytosol)
   Genes: bri:FDF13_07250 or bly:A2T55_13030

33. UMP diphosphorylase, EC 2.4.2.9
   Uracil + PRPP => PPi + H+ + UMP  (cytosol)
   Genes: bri:FDF13_11825 or blut:EW640_13010

34. 5,6-Dihydrouracil:NAD+ oxidoreductase, EC 1.3.1.1
   Hydrouracil + NAD <=> NADH + H+ + Uracil  (cytosol)
   Genes: rhp:LPB142_11560

35. Thymidine:Phosphate Deoxy-Alpha-D-Ribosyltransferase, EC 2.4.2.2, 2.4.2.4
   Phosphate + Thymidine <=> deoxyribose-1-phosphate + Thymine  (cytosol)
   Genes: bly:A2T55_13030

36. 5-Methylcytosine aminohydrolase, EC 3.5.4.1
   5-Methylcytosine + H2O + H+ <=> Thymine + NH3  (cytosol)
   Genes: sfa:Sfla_2548

37. 5,6-Dihydrothymine:NAD+ oxidoreductase, EC 1.3.1.1
   Dihydrothymine + NAD <=> NADH + H+ + Thymine  (cytosol)
   Genes: rhp:LPB142_11560

38. ATP:deoxyuridine 5'-phosphotransferase, EC 2.7.1.21
   ATP + Deoxyuridine <=> ADP + H+ + dUMP  (cytosol)
   Genes: blut:EW640_05230

39. 5,10-Methylenetetrahydrofolate,Nadph:Dump C-Methyltransferase, EC 2.1.1.148
   5-10-Methylenetetrahydrofolate + dUMP + FADH2 <=> FAD + Tetrahydrofolate + dTMP  (cytosol)
   Genes: bly:A2T55_12160

40. 5'-nucleotidase (dTMP), EC 3.1.3.35, 3.1.3.5
   H2O + dTMP => Thymidine + Phosphate  (cytosol)
   Genes: bri:FDF13_07010 or blin:BLSMQ_0794 or bana:BARAN1_0251

41. ATP:thymidine 5'-phosphotransferase, EC 2.7.1.21
   Thymidine + ATP <=> dTMP + ADP + H+  (cytosol)
   Genes: blut:EW640_05230

42. Deoxycytidine aminohydrolase, EC 3.5.4.14, 3.5.4.5
   H2O + H+ + Deoxycytidine <=> NH3 + Deoxyuridine  (cytosol)
   Genes: blut:EW640_06790

43. dGTP:cytidine 5'-phosphotransferase, EC 2.7.1.48
   dGTP + Cytidine <=> CMP + H+ + dGDP  (cytosol)
   Genes: dva:DAD186_15460 or blut:EW640_01235

44. Cytidine Deaminase, EC 3.5.4.5
   H2O + H+ + Cytidine <=> NH3 + Uridine  (cytosol)
   Genes: blut:EW640_06790

45. CTP synthase, EC 6.3.4.2
   H2O + ATP + L-Glutamine + UTP => ADP + Phosphate + L-Glutamate + CTP + 2 H+  (cytosol)
   Genes: hhm:BN341_18130

46. Ctp Diphosphohydrolase (Diphosphate-Forming), EC 3.6.1.-, 3.6.1.65, 3.6.1.8
   CTP + H2O => PPi + CMP + 2 H+  (cytosol)
   Genes: blut:EW640_06280

47. ATP:CDP phosphotransferase, EC 2.7.4.6
   ATP + CDP <=> ADP + CTP  (cytosol)
   Genes: leu:Leucomu_08090

48. Utp:Ammonia Ligase (Adp-Forming), EC 6.3.4.2
   ATP + NH3 + UTP => ADP + Phosphate + CTP + 2 H+  (cytosol)
   Genes: hhm:BN341_18130

49. Uridine triphosphate pyrophosphohydrolase, EC 3.6.1.19, 3.6.1.8
   H2O + UTP => PPi + 2 H+ + UMP  (cytosol)
   Genes: blut:EW640_06280

50. ATP:UDP phosphotransferase, EC 2.7.4.6
   ATP + UDP <=> ADP + UTP  (cytosol)
   Genes: leu:Leucomu_08090

51. Cytidylate Kinase, EC 2.7.4.14, 2.7.4.25
   ATP + CMP + H+ <=> ADP + CDP  (cytosol)
   Genes: bri:FDF13_12965

52. CARBPSYN-RXN, EC 6.3.5.5
   H2O + 2 ATP + L-Glutamine + H2CO3 => Carbamoylphosphate + 2 ADP + Phosphate + L-Glutamate + 2 H+  (cytosol)
   Genes: blut:EW640_02705 or blut:EW640_02710 or fsy:FsymDg_3316 or haxi:HAALTHF_04080n

53. ASPCARBTRANS-RXN, EC 2.1.3.2
   L-Aspartate + Carbamoylphosphate => Phosphate + H+ + N-Carbamoyl-L-aspartate  (cytosol)
   Genes: bri:FDF13_11820

54. Dihydroorotase, EC 3.5.2.3
   N-Carbamoyl-L-aspartate + H+ <=> H2O + S-Dihydroorotate  (cytosol)
   Genes: blut:EW640_02695

55. (S)-dihydroorotate:quinone oxidoreductase, EC 1.3.5.2
   S-Dihydroorotate + Chinone <=> Orotate + Quinol  (cytosol)
   Genes: blut:EW640_03720

56. OPRT, EC 2.4.2.10
   Orotidylic acid + PPi + H+ <=> PRPP + Orotate  (cytosol)
   Genes: bri:FDF13_05165

57. 5'-Nucleotidase (Dcmp), EC 3.1.3.-, 3.1.3.5
   H2O + dCMP => Deoxycytidine + Phosphate  (cytosol)
   Genes: bri:FDF13_07010 or blin:BLSMQ_0794 or bana:BARAN1_0251

58. Cytidine-5'-Monophosphate Phosphohydrolase, EC 3.1.3.5, 3.1.3.91
   H2O + CMP => Cytidine + Phosphate  (cytosol)
   Genes: bri:FDF13_07010 or blin:BLSMQ_0794 or bana:BARAN1_0251

59. ATP:cytidine 5'-phosphotransferase, EC 2.7.1.-, 2.7.1.213, 2.7.1.48
   ATP + Cytidine <=> ADP + CMP + H+  (cytosol)
   Genes: dva:DAD186_15460 or blut:EW640_01235

60. GTP:cytidine 5'-phosphotransferase, EC 2.7.1.-, 2.7.1.48
   GTP + Cytidine <=> GDP + CMP + H+  (cytosol)
   Genes: dva:DAD186_15460 or blut:EW640_01235

61. 3-Hydroxypropionate:Nadp+ Oxidoreductase, EC 1.1.1.-, 1.1.1.298
   Hydracrylic acid + NADP <=> NADPH + H+ + 3-Oxopropanoate  (cytosol)
   Genes: ada:A5CPEGH6_14920

62. 3-Ureidoisobutyrate amidohydrolase, EC 3.5.1.6
   3-Ureidoisobutyrate + H2O + 2 H+ => CO2 + NH3 + L-3-Amino-isobutyrate  (cytosol)
   Genes: bri:FDF13_05735 or blut:EW640_08580 or blut:EW640_11990

63. Cytidine-5'-Monophosphate Phosphoribohydrolase, EC 3.2.2.10
   H2O + CMP <=> Cytosine + alpha-D-Ribose 5-phosphate  (cytosol)
   Genes: ebt:EBL_c08290

64. Cytosine aminohydrolase, EC 3.5.4.1
   Cytosine + H2O + H+ => Uracil + NH3  (cytosol)
   Genes: sfa:Sfla_2548

65. ODCase, EC 4.1.1.23
   H+ + Orotidylic acid => CO2 + UMP  (cytosol)
   Genes: bri:FDF13_11795

66. Udpglucose Pyrophosphohydrolase, EC 3.6.1.45, 3.6.1.8, 3.6.1.9
   H2O + UDP-glucose => 2 H+ + Glucose-1-phosphate + UMP  (cytosol)
   Genes: blut:EW640_06280

67. Atp:2'-Deoxy-5-Hydroxymethylcytidine-5'-Diphosphate Phosphotransferase, EC 2.7.4.6
   2'-Deoxy-5-hydroxymethylcytidine-5'-diphosphate + ATP <=> 2'-Deoxy-5-hydroxymethylcytidine-5'-triphosphate + ADP  (cytosol)
   Genes: leu:Leucomu_08090

68. 5,6-Dihydrouracil amidohydrolase, EC 3.5.2.2
   H2O + Hydrouracil <=> H+ + 3-Ureidopropanoate  (cytosol)

69. Beta-ureidopropionase, EC 3.5.1.6
   3-Ureidopropanoate + H2O + 2 H+ => CO2 + NH3 + beta-Alanine  (cytosol)
   Genes: bri:FDF13_05735 or blut:EW640_08580 or blut:EW640_11990

Genes: tth:TT_C1859, capr:EQM14_14620, tne:Tneu_1020, sfa:Sfla_2548, bri:FDF13_01180, dva:DAD186_06330, djj:COP05_07750, jpo:G7058_09485, cig:E7741_08420, bri:FDF13_07435, bri:FDF13_07250, bly:A2T55_13030, bri:FDF13_12965, blin:BLSMQ_2565, blut:EW640_02705, blut:EW640_02710, fsy:FsymDg_3316, haxi:HAALTHF_04080n, blut:EW640_03720, bri:FDF13_11825, blut:EW640_13010, blut:EW640_09900, bri:FDF13_07010, blin:BLSMQ_0794, bana:BARAN1_0251, ada:A5CPEGH6_14920, cej:GC089_11850, cst:CLOST_0588, blut:EW640_02110, blut:EW640_05230, blut:EW640_02695, dva:DAD186_15460, blut:EW640_01235, bri:FDF13_05735, blut:EW640_08580, blut:EW640_11990, ebt:EBL_c08290, git:C6V83_10585, als:DJ013_09875, blut:EW640_10370, nad:NCTC11293_04798, psim:KR76_26690, rhp:LPB142_11560, blut:EW640_06790, bri:FDF13_11820, bri:FDF13_05165, hhm:BN341_18130, bly:A2T55_12160, bri:FDF13_11795, blut:EW640_06280, leu:Leucomu_08090

Subsystem: Pyrimidine metabolism